# Cardiolipin Biosynthesis CL(18:4(6Z,9Z,12Z,15Z)/16:0/20:2(11Z,14Z)/20:2(11Z,14Z)) (SMP0659684)

Organism: Rattus norvegicus
Category: Metabolite Pathway / Metabolic
Propagated by homology from SMP0219151

## Description
Cardiolipin (CL) is an important component of the inner mitochondrial membrane where it constitutes about 20% of the total lipid composition. It is essential for the optimal function of numerous enzymes that are involved in mitochondrial energy metabolism (Wikipedia). Cardiolipin biosynthesis occurs mainly in the mitochondria, but there also exists an alternative synthesis route for CDP-diacylglycerol that takes place in the endoplasmic reticulum. This second route may supplement this pathway. All membrane-localized enzymes are coloured dark green in the image. First, dihydroxyacetone phosphate (or glycerone phosphate) from glycolysis is used by the cytosolic enzyme glycerol-3-phosphate dehydrogenase [NAD(+)] to synthesize sn-glycerol 3-phosphate. Second, the mitochondrial outer membrane enzyme glycerol-3-phosphate acyltransferase esterifies an acyl-group to the sn-1 position of sn-glycerol 3-phosphate to form 1-acyl-sn-glycerol 3-phosphate (lysophosphatidic acid or LPA). Third, the enzyme 1-acyl-sn-glycerol-3-phosphate acyltransferase converts LPA into phosphatidic acid (PA or 1,2-diacyl-sn-glycerol 3-phosphate) by esterifying an acyl-group to the sn-2 position of the glycerol backbone. PA is then transferred to the inner mitochondrial membrane to continue cardiolipin synthesis. Fourth, magnesium-dependent phosphatidate cytidylyltransferase catalyzes the conversion of PA into CDP-diacylglycerol. Fifth, CDP-diacylglycerol--glycerol-3-phosphate 3-phosphatidyltransferase synthesizes phosphatidylglycerophosphate (PGP). Sixth, phosphatidylglycerophosphatase and protein-tyrosine phosphatase dephosphorylates PGP to form phosphatidylglycerol (PG). Last, cardiolipin synthase catalyzes the synthesis of cardiolipin by transferring a phosphatidyl group from a second CDP-diacylglycerol to PG. It requires a divalent metal cation cofactor.

## References
PMID 15057822, PMID 22673903, PMID 15489334, PMID 15632090